Aromatic Compound degradation in an organism or community that the file does not name
Subsystem of SRR9220419.asm1 (Gibbons-Lab/2021_microbiome_course_data), a genome-scale metabolic model of an organism or community that the file does not name. It holds 4 reactions and 1 gene.
The model file names no subsystems; reactions are grouped by the subsystem or pathway that their identifiers have in BiGG, VMH, KEGG or MetaCyc, so a group may be only a fragment of its pathway.

1. Benzoylsuccinyl-CoA thiolase
   CoA + 4 H+ + O-Succinylbenzoyl-CoA ⇌ Benzoyl-CoA + Succinyl-CoA  (cytosol)
   MetaNetX MNXR96324

2. Benzyl alcohol dehydrogenase, EC 1.1.1.1, 1.1.1.21, 1.1.1.90
   Benzyl alcohol + NAD+ ⇌ Benzaldehyde + H+ + NADH  (cytosol)
   Genes: k141_65_9
   KEGG R01487, R01763; MetaNetX MNXR96362

3. Benzaldehyde dehydrogenase, EC 1.2.1.28, 1.2.1.29
   Benzaldehyde + H2O + NAD+ ⇌ Benzoate + 2 H+ + NADH  (cytosol)
   Rhea 11840, 11841; KEGG R01419, R01486; MetaNetX MNXR96365

4. Benzoate CoA ligase, EC 6.2.1.25
   ATP + Benzoate + CoA + 4 H+ → AMP + Benzoyl-CoA + Diphosphate  (cytosol)
   Rhea 10132, 10133; KEGG R01422; MetaNetX MNXR96223